NAD Metabolism in Acidaminococcus fermentans DSM 20731
Subsystem of EMBL GEMs Acidaminococcus fermentans DSM 20731, a genome-scale metabolic model of Acidaminococcus fermentans DSM 20731. It holds 4 reactions and 2 genes.
The model file names no subsystems; reactions are grouped by the subsystem or pathway that their identifiers have in BiGG, VMH, KEGG or MetaCyc, so a group may be only a fragment of its pathway.

1. Nicotinate-mononucleotide adenylyltransferase (NADS2), EC 6.3.5.1
   ATP + Deamino-NAD+ + L-Glutamine + H2O -> AMP + L-Glutamate + H+ + NAD+ + Diphosphate  (cytosol)
   Genes: nadE [WP_012938877_1]

2. Nicotinamide ribonucleotide phosphohydrolase (NMNHYD), EC 3.1.3.5
   H2O + NMN -> Phosphate + N Ribosylnicotinamide C11H15N2O5  (cytosol)
   Genes: ACFER_RS04380 [WP_012938211_1]

3. Nicotinate D-ribonucleotide synthase (ATP) (NICRNS), EC 2.7.1.173
   ATP + Nicotinate D-ribonucleoside -> ADP + H+ + Nicotinate D-ribonucleotide  (cytosol)
   Genes: ACFER_RS04380 [WP_012938211_1]

4. 5'-nucleotidase (NT5C), EC 3.1.3.5
   H2O + Nicotinate D-ribonucleotide -> Phosphate + Nicotinate D-ribonucleoside  (cytosol)
   Genes: ACFER_RS04380 [WP_012938211_1]